Ubiquinone and other terpenoid-quinone biosynthesis in Escherichia coli IAI39
Subsystem of AGORA2 Escherichia coli IAI39, a genome-scale metabolic model of Escherichia coli IAI39, version 2.01. It holds 29 reactions and 19 genes.

- 2-Octaprenyl-3-methyl-6-methoxy-1,4-benzoquinone + Nicotinamide adenine dinucleotide phosphate - reduced + O2 -> Water + Nicotinamide adenine dinucleotide phosphate + 2-Octaprenyl-3-methyl-5-hydroxy-6-methoxy-1,4-benzoquinone in the cytosol. oxidoreductase (EC 1.14.13.-), encoded by 585057.6.670_16.peg.
- S-Adenosyl-L-methionine + 2-Octaprenyl-3-methyl-5-hydroxy-6-methoxy-1,4-benzoquinone <-> S-Adenosyl-L-homocysteine + Ubiquinone-8 in the cytosol. 3-demethylubiquinone-9 3-o-methyltransferase (EC 2.1.1.64), encoded by 585057.6.2473_11.peg or 585057.6.2473_11.peg.
- S-Adenosyl-L-homocysteine + Menaquinol 7 + Nicotinamide adenine dinucleotide phosphate -> 2-Demethylmenaquinone 7 + S-Adenosyl-L-methionine + Nicotinamide adenine dinucleotide phosphate - reduced in the cytosol. S-adenosylmethione,2-demthylmenaquinone methyltransferase (menaquinone 7), no gene assigned.
- 2-Demethylmenaquinone 7 + Carbon dioxide + Nicotinamide adenine dinucleotide - reduced + Diphosphate -> 1,4-Dihydroxy-2-naphthoate + all-trans-Heptaprenyl diphosphate + Nicotinamide adenine dinucleotide in the cytosol. 1,4-dihydroxy-2-naphthoate polyprenyltransferase (EC 2.5.1.74), no gene assigned.
- 1,4-Dihydroxy-2-naphthoate + Phytyl diphosphate <-> Carbon dioxide + Demethylphylloquinone + proton + Diphosphate in the cytosol. 1,4-dihydroxy-2-naphthoate octaprenyltransferase (EC 2.5.1.74), encoded by YP_002408994.1.
- 1,4-Dihydroxy-2-naphthoate + all-trans-Octaprenyl diphosphate -> 2-Demethylmenaquinone 8 + Carbon dioxide + proton + Diphosphate in the cytosol. 1,4-dihydroxy-2-naphthoate octaprenyltransferase, encoded by 585057.6.3177.peg.
- 2-Demethylmenaquinone 8 + S-Adenosyl-L-methionine <-> S-Adenosyl-L-homocysteine + proton + Menaquinone 8 in the cytosol. S-adenosylmethione:2-demthylmenaquinone methyltransferase (menaquinone 8), encoded by 585057.6.713.peg or 585057.6.3283.peg.
- 1,4-Dihydroxy-2-naphthoate + proton + all-trans-Octaprenyl diphosphate -> 2-Demethylmenaquinol 8 + Carbon dioxide + Diphosphate in the cytosol. 1,4-dihydroxy-2-naphthoate octaprenyltransferase (EC 2.5.1.74), encoded by YP_002408994.1.
- 2-Demethylmenaquinol 8 + S-Adenosyl-L-methionine -> S-Adenosyl-L-homocysteine + proton + Menaquinol 8 in the cytosol. S-adenosylmethione:2-demthylmenaquinole methyltransferase (menaquinone 8) (EC 2.1.1.163), no gene assigned.
- 2-Octaprenyl-3-methyl-5-hydroxy-6-methoxy-1,4-benzoquinol + S-Adenosyl-L-methionine -> S-Adenosyl-L-homocysteine + proton + Ubiquinol-8 in the cytosol. 3-Dimethylubiquinonol 3-methyltransferase (EC 2.1.1.64), no gene assigned.
- 2-Octaprenyl-6-hydroxyphenol + S-Adenosyl-L-methionine -> 2-Octaprenyl-6-methoxyphenol + S-Adenosyl-L-homocysteine + proton in the cytosol. 2-octaprenyl-6-hydroxyphenol methylase (EC 2.1.1.222, 2.1.1.64), encoded by 585057.6.2473_11.peg or 585057.6.2473_11.peg.
- 2-Octaprenyl-6-methoxyphenol + O2 -> 2-Octaprenyl-6-methoxy-1,4-benzoquinone + Water in the cytosol. 2-octaprenyl-6-methoxyphenol hydroxylase (EC 1.14.13.-), encoded by 585057.6.3446.peg.
- 2-Octaprenyl-6-methoxyphenol + 2 ATP + 3 Water + Nicotinamide adenine dinucleotide -> 2-Octaprenyl-6-methoxy-1,4-benzoquinol + 2 ADP + 3 proton + Nicotinamide adenine dinucleotide - reduced + 2 hydrogenphosphate in the cytosol. 2-octaprenyl-6-methoxyphenol hydroxylase (anaerobic) (EC 1.14.13.-), no gene assigned.
- 2-Octaprenyl-6-methoxy-1,4-benzoquinol + S-Adenosyl-L-methionine -> 2-Octaprenyl-3-methyl-6-methoxy- 1,4-benzoquinol + S-Adenosyl-L-homocysteine + proton in the cytosol. 2-Octaprenyl-6-methoxy-benzoquinol methylase (EC 2.1.1.201), no gene assigned.
- 2-Octaprenyl-3-methyl-6-methoxy- 1,4-benzoquinol + 2 ATP + 3 Water + Nicotinamide adenine dinucleotide -> 2-Octaprenyl-3-methyl-5-hydroxy-6-methoxy-1,4-benzoquinol + 2 ADP + 3 proton + Nicotinamide adenine dinucleotide - reduced + 2 hydrogenphosphate in the cytosol. 2-Octaprenyl-3-methyl-6-methoxy-1,4-benzoquinol hydroxylase (anaerobic) (EC 1.14.13.-), no gene assigned.
- chorismate -> 4-hydroxybenzoate + Pyruvate in the cytosol. Chorismate pyruvate lyase (EC 4.1.3.40), encoded by 585057.6.4606_1.peg.
- 4-hydroxybenzoate + all-trans-Octaprenyl diphosphate -> 3-Octaprenyl-4-hydroxybenzoate + Diphosphate in the cytosol. Hydroxybenzoate octaprenyltransferase (EC 2.5.1.39), encoded by 585057.6.4607_4.peg.
- 3-Octaprenyl-4-hydroxybenzoate + proton -> 2-Octaprenylphenol + Carbon dioxide in the cytosol. Octaprenyl-hydroxybenzoate decarboxylase (EC 4.1.1.-), encoded by 585057.6.3275_6.peg.
- 2-Octaprenylphenol + proton + Nicotinamide adenine dinucleotide phosphate - reduced + O2 -> 2-Octaprenyl-6-hydroxyphenol + Water + Nicotinamide adenine dinucleotide phosphate in the cytosol. R04987 (EC 1.14.13.-), encoded by 585057.6.3445.peg.
- 2-Octaprenylphenol + 2 ATP + 3 Water + Nicotinamide adenine dinucleotide -> 2-Octaprenyl-6-hydroxyphenol + 2 ADP + 3 proton + Nicotinamide adenine dinucleotide - reduced + 2 hydrogenphosphate in the cytosol. 2-Octaprenylphenol hydroxylase (anaerobic), no gene assigned.
- 2-Oxoglutarate + proton + Isochorismate <-> 2-Succinyl-6-hydroxy-2,4-cyclohexadiene-1-carboxylate + Carbon dioxide + Pyruvate in the cytosol. 2 succinyl 6 hydroxy 2 4 cyclohexadiene 1 carboxylate synthase (EC 4.2.99.20, 2.2.1.9), no gene assigned.
- 2-Succinyl-6-hydroxy-2,4-cyclohexadiene-1-carboxylate -> Water + o-Succinylbenzoate in the cytosol. O-succinylbenzoate-CoA synthase (EC 4.2.1.-), encoded by 585057.6.2511.peg.
- ATP + Coenzyme A + o-Succinylbenzoate -> AMP + Diphosphate + O-Succinylbenzoyl-CoA in the cytosol. o-succinylbenzoate-CoA ligase (EC 6.2.1.26), encoded by 585057.6.2510.peg.
- proton + O-Succinylbenzoyl-CoA -> 1,4-Dihydroxy-2-naphthoyl-CoA + Water in the cytosol. 1,4-dihydroxy-2-naphthoyl-CoA synthase, encoded by ECIAI39_2410.
- 1,4-Dihydroxy-2-naphthoyl-CoA + Water -> Coenzyme A + 1,4-Dihydroxy-2-naphthoate + proton in the cytosol. 1,4-dihydroxy-2-naphthoyl-CoA hydrolase, encoded by 585057.6.1435.peg.
- O-Succinylbenzoyl-CoA -> Coenzyme A + 1,4-Dihydroxy-2-naphthoate in the cytosol. naphthoate synthase (EC 4.1.3.36), encoded by 585057.6.2512.peg.
- chorismate <-> Isochorismate in the cytosol. isochorismate synthase (EC 5.4.99.6), encoded by 585057.6.2515.peg.
- 2-Oxoglutarate + proton + Isochorismate -> 2-Succinyl-5-enolpyruvyl-6-hydroxy-3-cyclohexene-1-carboxylate + Carbon dioxide in the cytosol. 2-succinyl-5-enolpyruvyl-6-hydroxy-3-cyclohexene-1-carboxylic-acid synthase (EC 2.2.1.9), encoded by 585057.6.2514.peg.
- 2-Succinyl-5-enolpyruvyl-6-hydroxy-3-cyclohexene-1-carboxylate -> 2-Succinyl-6-hydroxy-2,4-cyclohexadiene-1-carboxylate + Pyruvate in the cytosol. 2-succinyl-6-hydroxy-2,4-cyclohexadiene-1-carboxylate synthase (EC 4.2.99.20), encoded by 585057.6.2513.peg.